One subsystem of Subdoligranulum_variabile (ChildrenGutMicrobialGEMs), a genome-scale metabolic model of Subdoligranulum variabile: 12 reactions.

1. D-Galacturonate ketol-isomerase, EC 5.3.1.12
   D-Galacturonate <=> D-Tagaturonate  (cytosol)

2. L-Arabinose ketol-isomerase, EC 5.3.1.4
   L-Arabinose <=> L-Ribulose  (cytosol)

3. ATP:L-ribulose 5-phosphotransferase, EC 2.7.1.16
   ATP + L-Ribulose <=> ADP + L-ribulose-5-phosphate  (cytosol)

4. L-ribulose-5-phosphate 4-epimerase, EC 5.1.3.4
   L-ribulose-5-phosphate <=> D-Xylulose5-phosphate  (cytosol)

5. ATP:D-xylulose 5-phosphotransferase, EC 2.7.1.17
   ATP + D-Lyxulose <=> ADP + D-Xylulose5-phosphate  (cytosol)

6. D-mannonate hydro-lyase, EC 4.2.1.8
   D-Mannonate => H2O + 2-keto-3-deoxygluconate  (cytosol)

7. ATP:D-ribulose 5-phosphotransferase, EC 2.7.1.16
   ATP + D-Ribulose <=> ADP + D-Ribulose5-phosphate  (cytosol)

8. ATP:L-rhamnulose 1-phosphotransferase, EC 2.7.1.5
   ATP + L-Lyxulose <=> ADP + L-Xylulose 1-phosphate  (cytosol)

9. D-Mannonate:NAD+ 5-oxidoreductase, EC 1.1.1.57
   NAD + D-Mannonate <=> H+ + NADH + D-Fructuronate  (cytosol)

10. D-Glucuronate ketol-isomerase, EC 5.3.1.12
   Glucuronate <=> D-Fructuronate  (cytosol)

11. D-Xylose ketol-isomerase, EC 5.3.1.5
   Xylose <=> D-Lyxulose  (cytosol)

12. UDPglucose:NAD+ oxidoreductase, EC 1.1.1.22
   H2O + 2 NAD + UDP-glucose <=> 3 H+ + 2 NADH + UDPglucuronate  (cytosol)

Subsystem: Pentose and glucuronate interconversions